NADH to cytochrome bo oxidase electron transfer I in Isoalcanivorax pacificus
Subsystem of Alcanivorax-pacificus (paromita98/RECONSTRUCTION-OF-GENOME-SCALE-METABOLIC-MODEL), a genome-scale metabolic model of Isoalcanivorax pacificus. It holds 13 reactions and 8 genes.

1. quinone reductase, EC 7.1.1.2, 1.6.5.3
   H+ + NADH + Menaquinone 7 → NAD + mql7  (cytosol)
   Genes: NZ_CP004387_1_2672573_2674123 or NZ_CP004387_1_3885509_3886102

2. NADH:ubiquinone oxidoreductase, EC 7.1.1.2, 1.6.5.3
   H+ + NADH + Q → NAD + QH2  (cytosol)
   Genes: (NZ_CP004387_1_2237000_2235786 and NZ_CP004387_1_2237654_2237043 and NZ_CP004387_1_2238341_2237721 and NZ_CP004387_1_2239140_2238376 and NZ_CP004387_1_2240390_2239161 and NZ_CP004387_1_2241739_2240396) or NZ_CP004387_1_2672573_2674123

3. NADH dehydrogenase (ubiquinone-8 & 3 protons) (periplasm), EC 7.1.1.2, 1.6.5.3
   5 H+ [cytosol] + NADH [cytosol] + Ubiquinone-8 [cytosol] ⇌ NAD [cytosol] + 4 H+ [extracellular space] + Ubiquinol-8 [cytosol]
   Genes: NZ_CP004387_1_2672573_2674123

4. dihydronicotinamide adenine dinucleotide-coenzyme Q reductase, EC 7.1.1.2, 1.6.5.3
   H+ + NADH + Ubiquinone-8 → NAD + Ubiquinol-8  (cytosol)
   Genes: NZ_CP004387_1_2672573_2674123

5. Complex I dehydrogenase, EC 7.1.1.2, 1.6.5.3
   H+ + NADH + Ubiquinone-6 → NAD + Ubiquinol-6  (cytosol)
   Genes: NZ_CP004387_1_2672573_2674123

6. NADH dehydrogenase (menaquinone-7 & 4 protons), EC 7.1.1.2, 1.6.5.3
   5 H+ [cytosol] + NADH [cytosol] + Menaquinone 7 [cytosol] → NAD [cytosol] + 4 H+ [extracellular space] + mql7 [cytosol]
   Genes: NZ_CP004387_1_2672573_2674123

7. NADH dehydrogenase (methylmenaquinone-7 & 4 protons), EC 7.1.1.2, 1.6.5.3
   5 H+ [cytosol] + NADH [cytosol] + methylmenaquinone 7 [cytosol] ⇌ NAD [cytosol] + 4 H+ [extracellular space] + methymenaquinol 7 [cytosol]
   Genes: NZ_CP004387_1_2672573_2674123

8. NADH dehydrogenase (menaquinone-8 & 0 protons), EC 7.1.1.2, 1.6.5.3
   H+ + NADH + Menaquinone 8 → NAD + Menaquinol 8  (cytosol)
   Genes: NZ_CP004387_1_2672573_2674123

9. NADH dehydrogenase (menaquinone-8 & 3 protons) (periplasm), EC 7.1.1.2, 1.6.5.3
   NAD [cytosol] + 3 H+ [extracellular space] + Menaquinol 8 [cytosol] → 4 H+ [cytosol] + NADH [cytosol] + Menaquinone 8 [cytosol]
   Genes: NZ_CP004387_1_2672573_2674123

10. NADH dehydrogenase (menaquinone-8 & 2 protons), EC 7.1.1.2, 1.6.5.3
   3 H+ [cytosol] + NADH [cytosol] + Menaquinone 8 [cytosol] → NAD [cytosol] + 2 H+ [extracellular space] + Menaquinol 8 [cytosol]
   Genes: NZ_CP004387_1_2672573_2674123

11. NADH dehydrogenase (demethylmenaquinone-8 & 3 protons) (periplasm), EC 7.1.1.2, 1.6.5.3
   NAD [cytosol] + 3 H+ [extracellular space] + 2-Demethylmenaquinol 8 [cytosol] → 4 H+ [cytosol] + NADH [cytosol] + 2-Demethylmenaquinone 8 [cytosol]
   Genes: NZ_CP004387_1_2672573_2674123

12. quinone reductase, EC 7.1.1.2, 1.6.5.3
   H+ + NADH + 2-Demethylmenaquinone 8 → NAD + 2-Demethylmenaquinol 8  (cytosol)
   Genes: NZ_CP004387_1_2672573_2674123 or NZ_CP004387_1_3885509_3886102

13. NADH dehydrogenase (demethylmenaquinone-8 & 2.8 protons), EC 7.1.1.2, 1.6.5.3
   3.8 H+ [cytosol] + NADH [cytosol] + 2-Demethylmenaquinone 8 [cytosol] → NAD [cytosol] + 2.8 H+ [extracellular space] + 2-Demethylmenaquinol 8 [cytosol]
   Genes: NZ_CP004387_1_2672573_2674123